AGORA2 Staphylococcus aureus M0871: CoA synthesis
Organism: Staphylococcus aureus M0871
11 reactions and 10 genes.

- apoprotein + CoA -> acyl carrier protein + H+ + adenosine 3,5-bismonophosphate(4-) in the cytosol. acyl-carrier protein synthase (EC 2.7.8.7), encoded by B465_RS13935.
- 3-methyl-2-oxobutanoate + H2O + 5,10-Methylenetetrahydrofolate -> 2-Dehydropantoate + 5,6,7,8-Tetrahydrofolate in the cytosol. 3-methyl-2-oxobutanoate hydroxymethyltransferase (EC 2.1.2.11), encoded by 1213729.3.2477.peg.
- 2-Dehydropantoate + H+ + NADPH -> NADP+ + (R)-Pantoate in the cytosol. 2-dehydropantoate 2-reductase (EC 1.1.1.169), encoded by 1213729.3.2325.peg or 1213729.3.2478.peg.
- beta-alanine + ATP + (R)-Pantoate -> AMP + H+ + (R)-Pantothenate + Diphosphate in the cytosol. pantothenate synthase (EC 6.3.2.1), encoded by 1213729.3.2476.peg.
- ATP + (R)-Pantothenate -> D-4-Phosphopantothenate + ADP + H+ in the cytosol. Pantothenate Kinase (EC 2.7.1.33), encoded by 1213729.3.2015_8.peg.
- D-4-Phosphopantothenate + ATP + L-cysteine -> N-((R)-4-Phosphopantothenoyl)-L-cysteine + AMP + H+ + Diphosphate in the cytosol. Phosphopantothenate-Cysteine Ligase (EC 6.3.2.-, 6.3.2.5), encoded by B465_RS09445.
- N-((R)-4-Phosphopantothenoyl)-L-cysteine + H+ -> CO2 + Pantetheine 4-phosphate in the cytosol. Phosphopantothenoylcysteine Decarboxylase (EC 4.1.1.36), encoded by 1213729.3.1073.peg.
- ATP + H+ + Pantetheine 4-phosphate -> Dephospho-CoA + Diphosphate in the cytosol. Phosphopantetheine Adenylyltransferase (Ec 2.7.7.3), encoded by 1213729.3.948_15.peg.
- ATP + Dephospho-CoA -> ADP + CoA + H+ in the cytosol. Dephospho Coenzyme A Kinase (EC 2.7.1.24), encoded by 1213729.3.1552_12.peg.
- ATP + pantetheine <-> ADP + H+ + Pantetheine 4-phosphate in the cytosol. ATP:Pantothenate 4-Phosphotransferase (EC 2.7.1.33), encoded by 1213729.3.2015_8.peg.
- D-4-Phosphopantothenate + CTP + L-cysteine -> N-((R)-4-Phosphopantothenoyl)-L-cysteine + CMP + H+ + Diphosphate in the cytosol. (R)-4-Phosphopantothenate:L-Cysteine Ligase Ec:6.3.2.5, encoded by 1213729.3.1073.peg.